One subsystem of 664662.50 (emmamglass/PATHGENN), a genome-scale metabolic model of Borreliella bavariensis: 3 reactions and 3 genes.
The model file names no subsystems; reactions are grouped by the subsystem or pathway that their identifiers have in BiGG, VMH, KEGG or MetaCyc, so a group may be only a fragment of its pathway.
Gene identifiers with a prefix, such as bga:BG0614, appear to be sequence matches in KEGG and can belong to other species.

- L-Serine + Tetrahydrofolate ⇌ Glycine + 5-10-Methylenetetrahydrofolate + H2O in the cytosol. 5,10-Methylenetetrahydrofolate:glycine hydroxymethyltransferase (EC 2.1.2.1), encoded by bga:BG0614.
- Creatine + H2O → Urea + Sarcosine in the cytosol. Creatine amidinohydrolase (EC 3.5.3.3), encoded by djj:COP05_06865.
- 4-Phospho-L-aspartate + NADPH + H+ ⇌ L-Aspartate4-semialdehyde + NADP + Phosphate in the cytosol. Aspartate-Semialdehyde Dehydrogenase (EC 1.2.1.11), encoded by kci:CKCE_0405.

Subsystem: Glycine, serine and threonine metabolism